KBase model GCF_000146505.1: genome-scale metabolic model of Fibrobacter succinogenes subsp. succinogenes S85

The model has 960 reactions, 937 metabolites and 555 genes. Metabolites by compartment: cytosol 856, extracellular space 81.
The model file names no subsystems; reactions are grouped by the subsystem or pathway that their identifiers have in BiGG, VMH, KEGG or MetaCyc, so a group may be only a fragment of its pathway.

Subsystems (reactions, genes):
- Reactions with no subsystem: 194, 158
- Glycerophospholipid metabolism: 97, 13
- Exchange and demand reactions: 84, 0
- Transport: 45, 24
- Purine metabolism: 44, 30
- Pyrimidine metabolism: 30, 32
- Transport, Inner Membrane: 28, 10
- Fatty acid biosynthesis: 22, 13
- Phenylalanine, tyrosine and tryptophan biosynthesis: 19, 14
- Porphyrin and chlorophyll metabolism: 18, 9
- Lipopolysaccharide biosynthesis: 18, 7
- Arginine and proline metabolism: 17, 13
- Folate biosynthesis: 13, 8
- Terpenoid backbone biosynthesis: 13, 10
- Glycolysis / Gluconeogenesis: 13, 16
- Alanine, aspartate and glutamate metabolism: 12, 17
- Glycine, serine and threonine metabolism: 12, 12
- Cysteine and methionine metabolism: 11, 18
- Pantothenate and CoA biosynthesis: 11, 8
- Histidine metabolism: 11, 12
- Ubiquinone and other terpenoid-quinone biosynthesis: 11, 6
- Nicotinate and nicotinamide metabolism: 10, 8
- Lipopolysaccharide Biosynthesis / Recycling: 10, 0
- Riboflavin metabolism: 9, 5
- Inorganic Ion Transport and Metabolism: 9, 18
- Amino sugar and nucleotide sugar metabolism: 9, 15
- Vitamin B6 metabolism: 8, 7
- Starch and sucrose metabolism: 8, 5
- Valine, leucine and isoleucine biosynthesis: 8, 6
- Lysine biosynthesis: 8, 5
- Streptomycin biosynthesis: 7, 12
- Citrate cycle (TCA cycle): 7, 7
- One carbon pool by folate: 7, 4
- Pentose phosphate pathway: 7, 6
- Cofactor and Prosthetic Group Biosynthesis: 5, 10
- Peptidoglycan biosynthesis: 5, 3
- Thiamine metabolism: 5, 5
- Glyoxylate and dicarboxylate metabolism: 5, 6
- Fructose and mannose metabolism: 4, 5
- Oxidative Phosphorylation: 4, 5
- Transport, extracellular: 4, 3
- Pyruvate metabolism: 4, 4
- Biotin metabolism: 4, 4
- Alternate Carbon Metabolism: 3, 4
- Nitrogen metabolism: 3, 4
- Valine, leucine and isoleucine degradation: 3, 1
- Galactose metabolism: 3, 7
- Propanoate metabolism: 3, 3
- D-Glutamine and D-glutamate metabolism: 3, 4
- beta-Alanine metabolism: 3, 3
- Cysteine Metabolism: 2, 6
- Pentose and glucuronate interconversions: 2, 3
- Methane metabolism: 2, 2
- Taurine and hypotaurine metabolism: 2, 2
- Inositol phosphate metabolism: 2, 1
- Carbon fixation in photosynthetic organisms: 2, 2
- superpathway of chorismate metabolism: 2, 1
- Lysine degradation: 2, 1
- Citric Acid Cycle: 2, 4
- Butanoate metabolism: 2, 5
- Glutathione metabolism: 2, 2
- adenosylcobalamin biosynthesis II (aerobic): 2, 2
- D-Alanine metabolism: 2, 1
- Phenylalanine metabolism: 2, 3
- long-chain fatty acid activation: 2, 4
- Glycerolipid metabolism: 2, 4
- Fatty Acid Degradation: 2, 0
- Lipid A-core biosynthesis (E. coli K-12): 2, 0
- (aminomethyl)phosphonate degradation: 1, 2
- Methionine Metabolism: 1, 1
- Transport, Vacuolar: 1, 0
- Purine and Pyrimidine Biosynthesis: 1, 1
- poly(ribitol phosphate) wall teichoic acid biosynthesis I (B. subtilis): 1, 1
- Sulfur metabolism: 1, 2
- Teichoic acid biosynthesis: 1, 1
- superpathway of phospholipid biosynthesis I (bacteria): 1, 2
- 1,3-propanediol biosynthesis (engineered): 1, 1
- superoxide radicals degradation: 1, 1
- Polyketide sugar unit biosynthesis: 1, 1
- Oxidoreduction of electron transfer metabolites: 1, 24
- rubber biosynthesis: 1, 1
- ophiobolin F biosynthesis: 1, 1
- aerobic respiration I (cytochrome c): 1, 4
- Quinone Biosynthesis: 1, 1
- Benzoate degradation: 1, 1
- Carbon fixation pathways in prokaryotes: 1, 4
- Channel-type facilitator: 1, 2
- Nucleotide Metabolism: 1, 1
- Aminobenzoate degradation: 1, 1
- superpathway of histidine, purine, and pyrimidine biosynthesis: 1, 1
- Transport, Outer Membrane Porin: 1, 1
- sedoheptulose bisphosphate bypass: 1, 1
- superpathway of purine nucleotides de novo biosynthesis II: 1, 1
- Fatty acid activation: 1, 4
- Valine, leucine, and isoleucine metabolism: 1, 0
- trehalose biosynthesis I: 1, 0
- Toluene degradation: 1, 0
- L-lysine biosynthesis I: 1, 0
- L-leucine degradation I: 1, 0
- L-isoleucine degradation I: 1, 0
- superpathway of (Kdo)2-lipid A biosynthesis: 1, 0

Biomass reaction GramNegativeBiomass auto biomass: 35.5403 H2O + 40.1102 ATP + 0.00309647 NAD + 0.00309647 NADP + 0.00309647 CoA + 0.00309647 FAD + 0.00309647 Pyridoxal phosphate + 0.00309647 S-Adenosyl-L-methionine + 0.219088 L-Glutamate + 0.00309647 Heme + 0.00309647 Mn2+ + 0.50987 Glycine + 0.00309647 Zn2+ + 0.427934 L-Alanine + 0.135407 GTP + 0.285438 L-Lysine + 0.200831 L-Aspartate + 0.00309647 GSH + 0.00309647 Sulfate + 0.246697 L-Arginine + 0.0841036 CTP + 0.219088 L-Glutamine + 0.179456 L-Serine + 0.00309647 TPP + 0.00309647 Cu2+ + 0.127801 L-Methionine + 0.0908319 UTP + 0.00309647 Ca2+ + 0.0472019 L-Tryptophan + 0.154519 L-Phenylalanine + 0.120677 L-Tyrosine + 0.0761465 L-Cysteine + 0.00309647 Tetrahydrofolate + 0.00309647 Cl- + 0.375389 L-Leucine + 0.0166618 dATP + 0.00309647 Putrescine + 0.0792636 L-Histidine + 0.184355 L-Proline + 0.200831 L-Asparagine + 0.00309647 Co2+ + 0.352233 L-Valine + 0.211073 L-Threonine + 0.00309647 Calomide + 0.00309647 10-Formyltetrahydrofolate + 0.00309647 K+ + 0.00309647 Riboflavin + 0.0153802 dGTP + 0.00309647 Mg + 0.00309647 Spermidine + 0.241799 L-Isoleucine + 0.00309647 5-Methyltetrahydrofolate + 0.0153802 dCTP + 0.0166618 TTP + 0.00309647 Siroheme + 0.0250106 Bactoprenyl diphosphate + 0.00309647 Fe2+ + 0.00309647 fe3 + 0.00309647 ACP + 0.00309647 2-Demethylmenaquinone 8 + 0.0250106 core oligosaccharide lipid A + 0.00309647 Menaquinone 8 + 0.010648 phosphatidylethanolamine dioctadecanoyl + 0.010648 Phosphatidylglycerol dioctadecanoyl + 0.00309647 Ubiquinone-8 + 0.0250106 Peptidoglycan polymer (n subunits) + 0.010648 Diisoheptadecanoylphosphatidylethanolamine + 0.010648 Dianteisoheptadecanoylphosphatidylethanolamine + 0.010648 Diisoheptadecanoylphosphatidylglycerol + 0.010648 Dianteisoheptadecanoylphosphatidylglycerol + 0.010648 Stearoylcardiolipin (B. subtilis) + 0.010648 Isoheptadecanoylcardiolipin (B. subtilis) + 0.010648 Anteisoheptadecanoylcardiolipin (B. subtilis) + Protein biosynthesis + DNA replication + RNA transcription => 40 ADP + 39.9969 Phosphate + 0.484602 PPi + 40 H+ + 0.00309647 Dimethylbenzimidazole + 0.00309647 Cobinamide + Biomass + 0.00309647 apo-ACP + 0.0250106 Peptidoglycan polymer (n-1 subunits)